AGORA2 Acinetobacter baumannii 53264: Inositol phosphate metabolism
Organism: Acinetobacter baumannii 53264
3 reactions and 1 gene.

1. Myo-Inositol 1-Phosphatase (MI1PP), EC 3.1.3.25
   H2O + 1D-myo-inositol 1-phosphate(2-) → myo-inositol + phosphate  (cytosol)
   Genes: B495_RS0116605
   Rhea 27673; KEGG R01185; MetaNetX MNXR101570

2. Myo-Inositol 3-Phosphatase (MI3PP), EC 3.1.3.25
   H2O + 1D-myo-inositol 3-phosphate(2-) → myo-inositol + phosphate  (cytosol)
   Genes: B495_RS0116605
   Rhea 30742; KEGG R01187; MetaNetX MNXR101574

3. Myo-Inositol 4-Phosphatase (MI4PP), EC 3.1.3.25
   H2O + 1D-myo-inositol 4-phosphate(2-) → myo-inositol + phosphate  (cytosol)
   Genes: B495_RS0116605
   Rhea 30738; KEGG R01186; MetaNetX MNXR101579